De Novo Triacylglycerol Biosynthesis TG(i-21:0/17:0/a-15:0) (SMP0104052, PW105092)

Organism: Mus musculus
Category: Metabolic

Description:
A triglyceride (TG, triacylglycerol, TAG, or triacylglyceride) is an ester derived from glycerol and three fatty acids. Triglycerides are the main constituents of body fat in humans and other animals, as well as vegetable fat. They are also present in the blood to enable the bidirectional transference of adipose fat and blood glucose from the liver, and are a major component of human skin oils (Wikipedia). De novo biosynthesis of triglycerides is also known as the phosphatidic acid pathway, and it is mainly associated with the liver and adipose tissue. All membrane-localized enzymes are coloured dark green in the image. First, dihydroxyacetone phosphate (or glycerone phosphate) from glycolysis is used by the cytosolic enzyme glycerol-3-phosphate dehydrogenase [NAD(+)] to synthesize sn-glycerol 3-phosphate. Second, the mitochondrial outer membrane enzyme glycerol-3-phosphate acyltransferase esterifies an acyl-group to the sn-1 position of sn-glycerol 3-phosphate to form 1-acyl-sn-glycerol 3-phosphate (lysophosphatidic acid or LPA). The next three steps are localized to the endoplasmic reticulum membrane. The enzyme 1-acyl-sn-glycerol-3-phosphate acyltransferase converts LPA into phosphatidic acid (1,2-diacyl-sn-glycerol 3-phosphate) by esterifying an acyl-group to the sn-2 position of the glycerol backbone. Next, magnesium-dependent phosphatidate phosphatase catalyzes the conversion of phosphatidic acid into diacylglycerol. Last, the enzyme diacylglycerol O-acyltransferase synthesizes triacylglycerol from diacylglycerol and a fatty acyl-CoA.

Reactions:
1. NADH + Dihydroxyacetone phosphate + Hydrogen Ion => NAD + Glycerol 3-phosphate; enzyme: Glycerol-3-phosphate dehydrogenase [NAD(+)], cytoplasmic (Gpd1)
2. Isoheneicosanoyl-CoA + Glycerol 3-phosphate => Coenzyme A + LPA(i-21:0/0:0); enzyme: Glycerol-3-phosphate acyltransferase 1, mitochondrial (Gpam)
3. Transport: LPA(i-21:0/0:0) [Mitochondrial Outer Membrane] => LPA(i-21:0/0:0) [Endoplasmic Reticulum Membrane]
4. Heptadecanoyl-CoA + LPA(i-21:0/0:0) => Coenzyme A + PA(i-21:0/17:0); enzyme: 1-acyl-sn-glycerol-3-phosphate acyltransferase beta (Agpat2)
5. Water + PA(i-21:0/17:0) => DG(i-21:0/17:0/0:0) + Phosphate; enzyme: Phosphatidate phosphatase LPIN1 (Lpin1)
6. Anteisopentadecanoyl-CoA + DG(i-21:0/17:0/0:0) => Coenzyme A + TG(i-21:0/17:0/a-15:0); enzyme: Diacylglycerol O-acyltransferase 1 (Dgat1)

Linked pathways:
Glycolysis via Dihydroxyacetone phosphate

Proteins:
Diacylglycerol O-acyltransferase 1 (Dgat1, Q9Z2A7); Glycerol-3-phosphate acyltransferase 1, mitochondrial (Gpam, Q61586); Phosphatidate phosphatase LPIN1 (Lpin1, Q91ZP3); 1-acyl-sn-glycerol-3-phosphate acyltransferase beta (Agpat2, Q8K3K7); Glycerol-3-phosphate dehydrogenase [NAD(+)], cytoplasmic (Gpd1, P13707)

Metabolites:
Anteisopentadecanoyl-CoA; Coenzyme A; DG(i-21:0/17:0/0:0); Dihydroxyacetone phosphate; Glycerol 3-phosphate; Heptadecanoyl-CoA; Hydrogen Ion; Isoheneicosanoyl-CoA; LPA(i-21:0/0:0); NAD; NADH; PA(i-21:0/17:0); Phosphate; TG(i-21:0/17:0/a-15:0); Water